A KEGG organism pathway
Organism: Chryseobacterium sp. D764 (Prokaryotes > Bacteria > Bacteroidota > Chryseobacterium)
Derived from the reference map by orthology, which does not show that the pathway is active here.
Only part of this genome's gene assignments is listed here.

Reaction sequence 1 (genes listed for only part of it)
(1) 5-Phospho-alpha-D-ribose 1-diphosphate + L-Glutamine => 5-Phosphoribosylamine. 5-Phosphoribosylamine + Diphosphate + L-Glutamate <=> L-Glutamine + 5-Phospho-alpha-D-ribose 1-diphosphate + H2O (R01072, EC 2.4.2.14). Catalysed by amidophosphoribosyltransferase: purF (KYG33_03300).
(2) 5-Phosphoribosylamine => 5'-Phosphoribosylglycinamide. ATP + 5-Phosphoribosylamine + Glycine <=> ADP + Orthophosphate + 5'-Phosphoribosylglycinamide (R04144, EC 6.3.4.13). Catalysed by phosphoribosylamine---glycine ligase: purD (KYG33_00155).
(3) 5'-Phosphoribosylglycinamide => 5'-Phosphoribosyl-N-formylglycinamide. 10-Formyltetrahydrofolate + 5'-Phosphoribosylglycinamide <=> Tetrahydrofolate + 5'-Phosphoribosyl-N-formylglycinamide (R04325, EC 2.1.2.2). Catalysed by phosphoribosylglycinamide formyltransferase 1: purN (KYG33_00145).
(4) 5'-Phosphoribosyl-N-formylglycinamide => 2-(Formamido)-N1-(5'-phosphoribosyl)acetamidine. Reaction R04463.
(5) 2-(Formamido)-N1-(5'-phosphoribosyl)acetamidine => Aminoimidazole ribotide. ATP + 2-(Formamido)-N1-(5'-phosphoribosyl)acetamidine <=> ADP + Orthophosphate + Aminoimidazole ribotide (R04208, EC 6.3.3.1). Catalysed by phosphoribosylformylglycinamidine cyclo-ligase: purM (KYG33_00140).
(6) Aminoimidazole ribotide => 5-Carboxyamino-1-(5-phospho-D-ribosyl)imidazole. ATP + Aminoimidazole ribotide + HCO3- <=> ADP + Orthophosphate + 5-Carboxyamino-1-(5-phospho-D-ribosyl)imidazole (R07404, EC 6.3.4.18). Catalysed by 5-(carboxyamino)imidazole ribonucleotide synthase: KYG33_08550.
(7) 5-Carboxyamino-1-(5-phospho-D-ribosyl)imidazole <=> 1-(5-Phospho-D-ribosyl)-5-amino-4-imidazolecarboxylate (R07405, EC 5.4.99.18). Catalysed by 5-(carboxyamino)imidazole ribonucleotide mutase: purE (KYG33_08510).
(8) 1-(5-Phospho-D-ribosyl)-5-amino-4-imidazolecarboxylate <=> 1-(5'-Phosphoribosyl)-5-amino-4-(N-succinocarboxamide)-imidazole. Reaction R04591.
(9) 1-(5'-Phosphoribosyl)-5-amino-4-(N-succinocarboxamide)-imidazole <=> 1-(5'-Phosphoribosyl)-5-amino-4-imidazolecarboxamide. 1-(5'-Phosphoribosyl)-5-amino-4-(N-succinocarboxamide)-imidazole <=> Fumarate + 1-(5'-Phosphoribosyl)-5-amino-4-imidazolecarboxamide (R04559, EC 4.3.2.2). Catalysed by adenylosuccinate lyase: purB (KYG33_06590).
(10) 1-(5'-Phosphoribosyl)-5-amino-4-imidazolecarboxamide => 1-(5'-Phosphoribosyl)-5-formamido-4-imidazolecarboxamide. 10-Formyltetrahydrofolate + 1-(5'-Phosphoribosyl)-5-amino-4-imidazolecarboxamide <=> Tetrahydrofolate + 1-(5'-Phosphoribosyl)-5-formamido-4-imidazolecarboxamide (R04560, EC 2.1.2.3). Catalysed by phosphoribosylaminoimidazolecarboxamide formyltransferase / IMP cyclohydrolase: purH (KYG33_00150).
(11) 1-(5'-Phosphoribosyl)-5-formamido-4-imidazolecarboxamide <=> IMP. IMP + H2O <=> 1-(5'-Phosphoribosyl)-5-formamido-4-imidazolecarboxamide (R01127, EC 3.5.4.10). Catalysed by phosphoribosylaminoimidazolecarboxamide formyltransferase / IMP cyclohydrolase: purH.

Reaction sequence 2
(1) IMP => Xanthosine 5'-phosphate. IMP + NAD+ + H2O <=> Xanthosine 5'-phosphate + NADH + H+ (R01130, EC 1.1.1.205). Catalysed by IMP dehydrogenase: guaB (KYG33_12715).
(2) Xanthosine 5'-phosphate => GMP. ATP + Xanthosine 5'-phosphate + Ammonia <=> AMP + Diphosphate + GMP (R01230, EC 6.3.5.2). Catalysed by GMP synthase (glutamine-hydrolysing): guaA (KYG33_00160). Alternatively: ATP + Xanthosine 5'-phosphate + L-Glutamine + H2O <=> AMP + Diphosphate + GMP + L-Glutamate (R01231, EC 6.3.5.2). Catalysed by GMP synthase (glutamine-hydrolysing): guaA.
(3) GMP <=> GDP. ATP + GMP <=> ADP + GDP (R00332, EC 2.7.4.8). Catalysed by guanylate kinase: gmk (KYG33_10965).
(4) GDP <=> GTP. ATP + GDP <=> ADP + GTP (R00330, EC 2.7.4.6). Catalysed by nucleoside-diphosphate kinase: KYG33_01725.

Reaction sequence 3
(1) IMP => N6-(1,2-Dicarboxyethyl)-AMP. GTP + IMP + L-Aspartate <=> GDP + Orthophosphate + N6-(1,2-Dicarboxyethyl)-AMP (R01135, EC 6.3.4.4). Catalysed by adenylosuccinate synthase: KYG33_12205, KYG33_20425.
(2) N6-(1,2-Dicarboxyethyl)-AMP => AMP. N6-(1,2-Dicarboxyethyl)-AMP <=> Fumarate + AMP (R01083, EC 4.3.2.2). Catalysed by adenylosuccinate lyase: purB.
(3) AMP <=> ADP. ATP + AMP <=> 2 ADP (R00127, EC 2.7.4.3). Catalysed by adenylate kinase: KYG33_20395.
(4) ADP <=> ATP. ATP + NDP <=> ADP + Nucleoside triphosphate (R00331, EC 2.7.4.6). Catalysed by nucleoside-diphosphate kinase: KYG33_01725.

Reaction sequence 4 (genes listed for only part of it)
(1) AMP => IMP. Reaction R00181.
(2) IMP => Inosine. IMP + H2O <=> Inosine + Orthophosphate (R01126, EC 3.1.3.5). Catalysed by 5'/3'-nucleotidase: surE (KYG33_14745).
(3) From the substrate of step 1: AMP => Adenosine. AMP + H2O <=> Adenosine + Orthophosphate (R00183, EC 3.1.3.5). Catalysed by 5'/3'-nucleotidase: surE.
(4) Adenosine => Inosine. Adenosine + H2O <=> Inosine + Ammonia (R01560, EC 3.5.4.4). Catalysed by adenosine deaminase CECR1: KYG33_07345.
(5) Inosine <=> Hypoxanthine. Inosine + Orthophosphate <=> Hypoxanthine + alpha-D-Ribose 1-phosphate (R01863, EC 2.4.2.1). Catalysed by purine-nucleoside phosphorylase: deoD (KYG33_18690).
(6) Hypoxanthine => Xanthine. Reaction R01768 or R01769.
(7) Xanthine => Urate. Reaction R02103 or R02107.

Reaction sequence 5 (genes listed for only part of it)
(1) GMP => Guanosine. GMP + H2O <=> Guanosine + Orthophosphate (R01227, EC 3.1.3.5). Catalysed by 5'/3'-nucleotidase: surE.
(2) Guanosine <=> Guanine. Guanosine + Orthophosphate <=> Guanine + alpha-D-Ribose 1-phosphate (R02147, EC 2.4.2.1). Catalysed by purine-nucleoside phosphorylase: deoD.
(3) Guanine => Xanthine. Reaction R01676.
(4) Xanthine => Urate. Reaction R02103 or R02107.

Further reactions
- Hypoxanthine => IMP. IMP + Diphosphate <=> Hypoxanthine + 5-Phospho-alpha-D-ribose 1-diphosphate (R01132, EC 2.4.2.8). Catalysed by hypoxanthine phosphoribosyltransferase: hpt (KYG33_20400).
- Adenine <=> Deoxyadenosine. Deoxyadenosine + Orthophosphate <=> Adenine + 2-Deoxy-D-ribose 1-phosphate (R02557, EC 2.4.2.1). Catalysed by purine-nucleoside phosphorylase: deoD.
- dAMP <=> dADP. ATP + dAMP <=> ADP + dADP (R01547, EC 2.7.4.3). Catalysed by adenylate kinase: KYG33_20395.
- dADP <=> dATP. ATP + dADP <=> ADP + dATP (R01137, EC 2.7.4.6). Catalysed by nucleoside-diphosphate kinase: KYG33_01725.
- dAMP <=> Deoxyadenosine. dAMP + H2O <=> Deoxyadenosine + Orthophosphate (R02088, EC 3.1.3.5). Catalysed by 5'/3'-nucleotidase: surE.
- Deoxyadenosine => Deoxyinosine. Deoxyadenosine + H2O <=> Deoxyinosine + Ammonia (R02556, EC 3.5.4.4). Catalysed by adenosine deaminase CECR1: KYG33_07345.
- Deoxyinosine <=> Hypoxanthine. Deoxyinosine + Orthophosphate <=> Hypoxanthine + 2-Deoxy-D-ribose 1-phosphate (R02748, EC 2.4.2.1). Catalysed by purine-nucleoside phosphorylase: deoD.
- Adenosine <=> Adenine. Adenosine + Orthophosphate <=> Adenine + alpha-D-Ribose 1-phosphate (R01561, EC 2.4.2.1). Catalysed by purine-nucleoside phosphorylase: deoD.
- Xanthine => Xanthosine 5'-phosphate. Xanthosine 5'-phosphate + Diphosphate <=> Xanthine + 5-Phospho-alpha-D-ribose 1-diphosphate (R02142, EC 2.4.2.8). Catalysed by hypoxanthine phosphoribosyltransferase: hpt.
- Xanthosine 5'-phosphate => Xanthosine. Xanthosine 5'-phosphate + H2O <=> Xanthosine + Orthophosphate (R02719, EC 3.1.3.5). Catalysed by 5'/3'-nucleotidase: surE.
- Xanthosine <=> Xanthine. Xanthosine + Orthophosphate <=> Xanthine + alpha-D-Ribose 1-phosphate (R02297, EC 2.4.2.1). Catalysed by purine-nucleoside phosphorylase: deoD.
- Urea => HCO3- + Ammonia. Urea + 2 H2O <=> HCO3- + 2 Ammonia (R13420, EC 3.5.1.5). Catalysed by urease subunit alpha: ureC (KYG33_08275); urease subunit beta: ureB (KYG33_08280); urease subunit gamma: ureA (KYG33_08285).
- Guanine => GMP. GMP + Diphosphate <=> Guanine + 5-Phospho-alpha-D-ribose 1-diphosphate (R01229, EC 2.4.2.8). Catalysed by hypoxanthine phosphoribosyltransferase: hpt.
- dGDP <=> dGTP. ATP + dGDP <=> ADP + dGTP (R01857, EC 2.7.4.6). Catalysed by nucleoside-diphosphate kinase: KYG33_01725.
- dGTP => dGMP. dGTP + H2O <=> dGMP + Diphosphate (R01855, EC 3.6.1.-). Catalysed by XTP/dITP diphosphohydrolase: rdgB (KYG33_21645).
- dGMP <=> Deoxyguanosine. dGMP + H2O <=> Deoxyguanosine + Orthophosphate (R01968, EC 3.1.3.5). Catalysed by 5'/3'-nucleotidase: surE.
- dGMP <=> dGDP. ATP + dGMP <=> ADP + dGDP (R02090, EC 2.7.4.8). Catalysed by guanylate kinase: gmk.
- N6-Succino-2-amino-2'-deoxyadenylate => dZMP. N6-Succino-2-amino-2'-deoxyadenylate <=> dZMP + Fumarate (R12851, EC 4.3.2.2). Catalysed by adenylosuccinate lyase: purB.
- dZMP => dZDP. dZMP + ATP <=> dZDP + ADP (R12852, EC 2.7.4.8). Catalysed by guanylate kinase: gmk.
- dZDP => dZTP. dZDP + ATP <=> dZTP + ADP (R12853, EC 2.7.4.6). Catalysed by nucleoside-diphosphate kinase: KYG33_01725.
- Deoxyguanosine <=> Guanine. Deoxyguanosine + Orthophosphate <=> Guanine + 2-Deoxy-D-ribose 1-phosphate (R01969, EC 2.4.2.1). Catalysed by purine-nucleoside phosphorylase: deoD.
- GTP => Guanosine 3'-diphosphate 5'-triphosphate. ATP + GTP <=> AMP + Guanosine 3'-diphosphate 5'-triphosphate (R00429, EC 2.7.6.5). Catalysed by GTP diphosphokinase / guanosine-3',5'-bis(diphosphate) 3'-diphosphatase: KYG33_00360.
- Guanosine 3',5'-bis(diphosphate) <=> GDP. Guanosine 3',5'-bis(diphosphate) + H2O <=> GDP + Diphosphate (R00336, EC 3.1.7.2). Catalysed by GTP diphosphokinase / guanosine-3',5'-bis(diphosphate) 3'-diphosphatase: KYG33_00360.
- IDP <=> ITP. ATP + IDP <=> ADP + ITP (R00722, EC 2.7.4.6). Catalysed by nucleoside-diphosphate kinase: KYG33_01725.
- ITP => IMP. ITP + H2O <=> IMP + Diphosphate (R00720, EC 3.6.1.66). Catalysed by XTP/dITP diphosphohydrolase: rdgB.
- XTP => Xanthosine 5'-phosphate. XTP + H2O <=> Xanthosine 5'-phosphate + Diphosphate (R02720, EC 3.6.1.66). Catalysed by XTP/dITP diphosphohydrolase: rdgB.
- dIDP <=> dITP. ATP + dIDP <=> ADP + dITP (R03530, EC 2.7.4.6). Catalysed by nucleoside-diphosphate kinase: KYG33_01725.
- dITP => 2'-Deoxyinosine 5'-phosphate. dITP + H2O <=> 2'-Deoxyinosine 5'-phosphate + Diphosphate (R03531, EC 3.6.1.66). Catalysed by XTP/dITP diphosphohydrolase: rdgB.
- 3'-AMP => Adenosine. 3'-AMP + H2O <=> Adenosine + Orthophosphate (R01562, EC 3.1.3.6). Catalysed by 5'/3'-nucleotidase: surE.
- Guanosine 3'-phosphate => Guanosine. Guanosine 3'-phosphate + H2O <=> Guanosine + Orthophosphate (R02148, EC 3.1.3.6). Catalysed by 5'/3'-nucleotidase: surE.
- Sulfate => Adenylyl sulfate. ATP + Sulfate <=> Diphosphate + Adenylyl sulfate (R00529, EC 2.7.7.4). Catalysed by sulfate adenylyltransferase subunit 2: cysD (KYG33_03955).

Name of this pathway: Purine metabolism - Chryseobacterium sp. D764
KEGG pathway chrd00230
Class: Metabolism > Nucleotide metabolism

Modules complete in this genome
- De novo purine biosynthesis, PRPP + glutamine => IMP (M00048)
- Adenine ribonucleotide biosynthesis, IMP => ADP,ATP (M00049)
- Guanine ribonucleotide biosynthesis, IMP => GDP,GTP (M00050)
